One subsystem of AGORA2 Escherichia coli KTE91, a genome-scale metabolic model of Escherichia coli KTE91, version 2.01: 585 reactions and 112 genes.

reaction | equation | compartment | EC | gene rule | PMID
Demand for ATP, Cytosolic | ATP + H2O → ADP + H+ + phosphate | cytosol | - | - | -
DNA replication | → DNA replication | cytosol | - | A1WA_RS04465 and A1WA_RS07725 and (WP_000918827.1 or A1WA_RS07520) and unknown gene and (WP_000072067.1 or A1WA_RS04475) and A1WA_RS11015 and A1WA_RS00095 and unknown gene and A1WA_RS20170 and (A1WA_RS22760 or A1WA_RS0123290 or A1WA_RS02625) and A1WA_RS03275 and unknown gene and (WP_000059111.1 or A1WA_RS04460) and A1WA_RS03895 and unknown genes and (WP_001281242.1 or A1WA_RS12040) and A1WA_RS17745 and A1WA_RS07685 and A1WA_RS21045 and A1WA_RS17020 and unknown genes | -
Protein biosynthesis | → Protein biosynthesis | cytosol | - | A1WA_RS06370 and (A1WA_RS08795 or A1WA_RS02295) and A1WA_RS15015 and A1WA_RS06445 and A1WA_RS06350 and unknown gene and A1WA_RS06450 and A1WA_RS06410 and A1WA_RS06440 and A1WA_RS00170 and A1WA_RS06295 and A1WA_RS06415 and A1WA_RS06345 and A1WA_RS06335 and A1WA_RS15010 and A1WA_RS06405 and A1WA_RS01940 and A1WA_RS05230 and unknown gene and A1WA_RS00865 and A1WA_RS05225 and A1WA_RS09830 and A1WA_RS06290 and A1WA_RS14240 and unknown gene and A1WA_RS18560 and A1WA_RS20770 and A1WA_RS20160 and A1WA_RS15025 and (A1WA_RS21895 or A1WA_RS03270) and A1WA_RS04455 and A1WA_RS01640 and A1WA_RS10520 and A1WA_RS12580 and A1WA_RS03010 and (A1WA_RS06495 or WP_000004454.1) and A1WA_RS01925 and A1WA_RS10080 and A1WA_RS03000 and A1WA_RS15415 and A1WA_RS06730 and unknown gene and A1WA_RS06460 and A1WA_RS17795 and A1WA_RS06325 and A1WA_RS00075 and A1WA_RS07035 and A1WA_RS06375 and A1WA_RS01930 and A1WA_RS04850 and A1WA_RS14190 and A1WA_RS18745 and A1WA_RS06105 and A1WA_RS06400 and A1WA_RS06365 and A1WA_RS00855 and A1WA_RS15030 and A1WA_RS06425 and A1WA_RS06395 and A1WA_RS06420 and A1WA_RS10065 and A1WA_RS03005 and A1WA_RS07525 and A1WA_RS06735 and A1WA_RS15020 and A1WA_RS06330 and (A1WA_RS21900 or A1WA_RS06435) and A1WA_RS04855 and A1WA_RS06925 and A1WA_RS06340 and A1WA_RS06355 and A1WA_RS06385 and A1WA_RS06390 and A1WA_RS06360 and A1WA_RS06930 and A1WA_RS11070 and A1WA_RS06380 | -
RNA transcription | → RNA transcription | cytosol | - | A1WA_RS02990 and unknown genes and A1WA_RS10255 and (A1WA_RS07515 or WP_000437371.1) and A1WA_RS02995 and A1WA_RS11615 and A1WA_RS07570 and A1WA_RS06455 and A1WA_RS10075 and (A1WA_RS04450 or WP_000239730.1) and (WP_001031057.1 or A1WA_RS07015) | -
Boundary reactions, cytosol, leaves the system: 4-Hydroxy-benzyl alcohol; 5-deoxyribose; 5-Methylthio-D-ribose; S-Adenosyl-4-methylthio-2-oxobutanoate; glycolaldehyde; Hydroquinone; Sodium; Biotin; 5-Deoxyadenosine; glycine betaine; KDO(2)-lipid IV(A) with laurate; [ThiS protein].
Boundary reactions, cytosol, both ways: 4,5-dihydroxy-2,3-pentanedione; Produced biomass; 5,6-Dimethylbenzimidazole; Sulfur; Thiocarboxy-[ThiS protein].
Boundary reactions, extracellular space, both ways: 1,5-Diaminopentane; 1-hydroxy S-ibuprofen; 1-hydroxy S-ibuprofen-glucuronide; 1-OH-midazolam-glucuronide; 1-OH-midazolam; 2-Dehydro-3-deoxy-D-gluconate; 2-Demethylmenaquinone 8; 2-hydroxy-atorvastatin-acid / ortho-hydroxy-atorvastatin acid; 2-hydroxy-atorvastatin-acyl-glucuronide; 2-hydroxy-atorvastatin-lactone / ortho-hydroxy-atorvastatin lactone; 2-hydroxy-atorvastatin-lactone-glucuronide; 2-hydroxy-S-ibuprofen; 2-hydroxy S-ibuprofen-glucuronide; 2-Hydroxyphenylacetate; 2-Oxobutanoate; 2-Hydroxycarbamazepine; 2-Hydroxy Carbamazepine Glucuronide; 2-Hydroxymetronidazole; 2-Hydroxymetronidazole Glucuronide; (3,4-dihydroxyphenyl)acetate; L-dopa; 3-hydroxy S-ibuprofen; 3-hydroxy S-ibuprofen-glucuronide; 3-Hydroxyphenylacetate; 3-methoxy-acetaminophen; 3-Hydroxycarbamazepine; 3-Hydroxy Carbamazepine Glucuronide; 3-Hydroxydesloratadine; 3-Hydroxydesloratadine Glucuronide; 3-Hydroxy N-Desethylamiodarone (3-Hydroxy_MDEA) (M8); 3-Hydroxy N-Desethylamiodarone Glucuronide (3-Hydroxy_MDEA_Glc) (M15); 3-Hydroxymorphinan; 3-Hydroxymorphinan O-Glucuronide; 4-Aminobutanoate; 4-Aminobenzoate; 4-Dehydroxytempol; 4-Dehydroxytempol 1-O-Glucuronide; 4-OH-midazolam-glucuronide; (4-hydroxyphenyl)acetaldehyde; 4-Hydroxydiclofenac; 4-Hydroxydiclofenac Glucuronide; 4-Hydroxybenzyl Ketoprofen; 4-Hydroxybenzyl Ketoprofen Glucuronide; 4-Hydroxy Levamisole (M1); 4-Hydroxy Levamisole Glucuronide; 4-Hydroxymethamphetamine; 4-Hydroxymethamphetamine Glucuronide; 4-Hydroxypropanolol; 4-Hydroxypropranolol Glucuronide; 4-Hydroxytriazolam; 4-Hydroxy Triazolam Glucuronide; 4-Hydroxyvoriconazole; 4-Hydroxyvoriconazole Glucuronide; 4-OH-midazolam; 5-Aminosalicylic Acid (Mesalamine); 5-Fluorouracil; 5-Methyltetrahydrofolate; 5-Hydroxy-Sulfapyridine; 5-Hydroxy-Sulfapyridine-O-Glucuronide; 5-hydroxy-fluvastatin; 5-hydroxy-fluvastatin-glucuronide; 6-beta-OH-gliclazide; 6-beta-OH-gliclazide-glucuronide; 6-hydroxy-fluvastatin; 6-hydroxy-fluvastatin-glucuronide; 7-Aminoclonazepam; 7-beta-OH-gliclazide; 7-beta-OH-gliclazide-glucuronide; 7-Dehydrochenodeoxycholate; 3alpha,12alpha-Dihydroxy-7-oxo-5beta-cholanate; 7-hydroxy-Efavirenz; 7-hydroxy-Efavirenz Glucuronide; 8,14-Dihydroxyefavirenz; 8,14-Dihydroxyefavirenz Glucuronide; 8-hydroxy-Efavirenz; 8-hydroxy-Efavirenz Glucuronide; chenodeoxycholate; L-cysteate(1-); N-Hydroxylated Phenacetin; N-Hydroxylated Phenacetin Glucuronide; R-6-Hydroxywarfarin; R-6-Hydroxywarfarin Glucuronate; R-7-Hydroxywarfarin; R-7-Hydroxy Warfarin Glucuronate; R-8-Hydroxywarfarin; R-8-Hydroxywarfarin Glucuronate; S-4-Hydroxywarfarin; S-4-Hydroxywarfarin Glucuronate; S-6-Hydroxywarfarin; S-6-Hydroxywarfarin Glucuronate; Acetate; N-Acetyl-5-Aminosalicylic Acid; Acetyl 4-Aminobenzoylglycine; Acetyl 4-Aminobenzoylglycine Glucuronide; Acetaldehyde; N-acetyl-D-glucosamine; N-Acetylisoniazid; acetaminophen/ paracetamol; Acetaminophen Glucuronide; Acetaminophen glucuronide; Adenosine; Adenosylcobalamin; 2-Oxoglutarate; D-alanine; L-alanine; L-alanyl-L-aspartate; L-alanyl-L-glutamine; L-alanyl-L-glutamate; L-alanylglycine; L-alanyl-L-histidine; L-alanyl-L-leucine; L-alanyl-L-threonine; Allantoin; 4-Hydroxyalprazolam; 4-Hydroxyalprazolam Glucuronide; Alpha-Hydroxyalprazolam; Alpha-Hydroxyalprazolam Glucuronide; Desmethylalfentanil (AM14); Desmethylalfentanil Glucuronide (AM14 Glucuronide); AM1c (cyclosporine); AM1c-glucuronide (cyclosporine); N-(4-Hydroxyphenyl)Propanamide (AM5); N-(4-Hydroxyphenyl)Propanamide Glucuronide (AM5 Glucuronide); Desmethylnoralfentanil (AM6); Desmethylnoralfentanil Glucuronide (AM6 Glucuronide); Amiodarone; Carboxylamiodarone (M12); Carboxylamiodarone Glucuronide (M19); Amiodarone Glucuronide (M16); 4-Aminobenzoylglycine; 4-Aminobenzoylglycine Glucuronide; Oxidation Product Of M3 M6; Amantadine M6 Glucuronide; 7-Amino Nitrozepam; L-arabinose; Arbutin; L-arginine; L-asparagine; arsenite; arsenate; L-aspartate; atorvastatin-acid; atorvastatin-acyl-glucuronide / G2; atorvastatin-ether-glucuronide -G1; atorvastatin-lactone; atorvastatin-lactone-ether-glucuronide / G3; (Bis-(P-Hydroxyphenyl)-Pyridyl-2-Methane; Bis-(P-Hydroxy-Phenyl)-Pyridyl-2-Methane Glucuronide; BILR 355; BILR M10.
Boundary reactions, extracellular space, both ways: BILR M12; BILR M14; BILR M15; BILR M16; BILR M7; Bosentan; Bosentan Glucuronide; Biotin; butanesulfonate; benzoate; Benzoic Acid Glucuronide; Benzamide; calcium(2+); S-carboxy ibuprofen; S-carboxy ibuprofen glucuronide; Cob(I)alamin; Cob(II)alamin; Carbamazepine; Carbamazepine Glucuronide; Cadmium; CD6168; CD6168 Glucuronide; cellobiose; L-cysteinylglycine; Chloramphenicol; Chloramphenicol 3-Glucuronide; Choline; Cholate; Citrate; Chloride; Celecoxib; Carboxycelecoxib; Carboxycelecoxib Glucuronide; Celecoxib Glucuronide; Clopidogrel Carboxylic Acid; Clopidogrel Acyl-Beta-D-Glucuronide; Carbon dioxide; Co2+; L-Carnitine; cerivastatin-M1; cerivastatin-M23; cytosine; crotonobetaine; Cu2+; cerivastatin-M1-glucuronide; cerivastatin-M23-glucuronide; Cyanate; Cytidine; Clonazepam; Deaminated Amiodarone (M5); Deaminated Amiodarone Glucuronide (M14); 2-deoxyadenosine; Diclofenac; Diclofenac Acyl Glucuronide; deoxycholic acid; Deoxycytidine; Di-N-Desethylamiodarone (DDEA); Di-N-Desethylamiodarone Glucuronide Conjugate (DDEA_Glc); Desmethylastemizole; Desmethylastemozole Glucuronide; Gemcitabine; 2,2-Difluorodeoxyuridine; glycochenodeoxycholate; Deoxyguanosine; 5,6-Dihydro-5-fluorouracil; 2,3-dihydroxicinnamic acid; 3-(2,3-Dihydroxyphenyl)propanoate; Digoxin; Digoxin 16-Glucuronide; Deoxyinosine; Deleobuvir; Deleobuvir Glucuronide; Dimethylamine; Dimethyl sulfide; Dimethyl sulfoxide; 5-O-Desmethyl Donepezil; 6-O-Desmethyldonepezil; Donepezil Metabolite M11; Donepezil Metabolite M12; Donepezil Metabolite M13; Donepezil Metabolite M14; Donepezil Metabolite M9; Etravarine Dihydroxylated (M4, M5, M6); Etravarine Dihydroxylated Glucuronide; Dihydroxyvoriconazole; Dihydroxyvoriconazole Glucuronide; Dopamine; 2-deoxy-D-ribose; Deoxyuridine; Dextrorphan; Dextrorphan O-Glucuronide; Efavirenz; Efavirenz Glucuronide; Eltrombopag; Eltrombopag Glucuronide (M2); Eltrombopag M3 (Glucuronide Conjugate); Eltrombopag M4 (Glucuronide Conjugate); Estradiol c; 17beta-estradiol 3-glucosiduronic acid; Estriol c; 16-Glucuronide-estriol; Estrone cytosol; estrone 3-glucosiduronic acid; Ethanolamine; ethanesulfonate; Ethanol; Ezetimibe; Ezetimibe Glucuronide; formaldehyde; 5-Fluorocytosine; Fe2+; Fe3+; Ferrichrome; Folate; Formate; D-Fructose; D-Fructuronate; L-Fucose 1-phosphate; Fumarate; fluvastatin; fluvstatin-glucuronide; des-isopropyl-dihydro-fluvastatin-tetranor; des-isopropyl-dihydro-fluvastatin-tetranor-glucuronide; D-Glucose 6-phosphate; D-Galactose; D-Galactarate; D-Galactonate; galactitol; D-Galacturonate; D-Glucosamine; gamma-butyrobetaine; glycocholate; glucuronide-conjugate of 3-methoxy-acetaminophen; D-glucose; D-gluconate; D-glucarate(2-); D-glucuronate; L-glutamine; Galantamine; Galantamine Glucuronide; L-glutamate; Glycine; Glycyl-L-asparagine; Glycyl-L-aspartate; glycine betaine; Glycerol; Glycerol 3-phosphate; glycolate; Gly-Cys; Glycyl-L-glutamine.
Boundary reactions, extracellular space, both ways: Glycyl-L-glutamate; Glycylleucine; Glycyl-L-methionine; Glycylphenylalanine; Glycylproline; Glycyl-L-tyrosine; Gemfibrozil; Gemfibrozil 1-O-Beta-Glucuronide; Gemfibrozil M1 (4-Ring Hydroxylated Metabolite); Gemfibrozil M2 (Benzyl Alcohol Metabolite); Gemfibrozil M3 (Benzoic Acid Metabolite); M3 Glucuronide; M2 Glucuronide; M1 Glucuronide; Guanosine; glucuronide-thiomethyl-acetaminophen conjugate; proton; Hydrogen; Water; Hexadecanoate (n-C16:0); hexanesulfonate; Hg2+; L-histidine; Hesperetin; Hesperetin 3,7-Diglucuronide; Hesperetin 3-O-Glucuronide (Aglycone Of Hesperidin); Hesperetin 3-O-Sulfate; Hesperetin 3-O-Glucuronide 7-Sulfate; Hesperetin 7-O-Glucuronide (Aglycone Of Hesperidin); Hesperetin 7-O-Sulfate; Hesperetin 7-O-Glucuronide 3-Sulfate; Hypoxanthine; ibuprofen-S; ibuprofen acyl glucuronide; L-Idonate; L-isoleucine; Indomethacin; Indomethacin Glucuronide; indole-3-acetate; Indole; Inosine; Indinavir; Indanyl Glucuronide M1; Isethionic acid; Isoniazid; Isosorbide 5-Mononitrate; Isosorbide 5-Mononitrate 2-Beta-D-Glucuronide; potassium; Ketoprofen (2-(3-Benzoylphenyl)Propionic Acid); Ketoprofen Glucuronide; D-lactate; L-lactate; Lactulose; Lactose; L-leucine; Losartan-E3174/ losartan-M6; Losartan; Losartan-N1-glucuronide; Losartan-M4 (glucuronide derivative); Losartan-N2-glucuronide / Losartan-M7; L-lysine; L-malate; Maltose; Maltohexaose; maltotriose; D-Mannose; D-Mannose 6-phosphate; mannotriose (beta-1,4); Midazolam; Midazolam Glucuronide; Midazolam-Glucuronide; Melibiose; methanol; D-Methionine; L-methionine; L-methionyl-L-alanine; L-methionine-R-sulfoxide; L-Methionine Sulfoxide; magnesium; Misonidazole; Misonidazole Glucuronide; Mn2+; D-Mannitol; 3-(n-Morpholino)Propanesulfonic Acid; Menaquinone 7; Menaquinone 8; Morphine; Morphine 3-Glucuronide; Morphine 6-Glucuronide; methanesulfonate; Metronidazole; Metronidazole Beta-D-Glucuronide; Sodium; Nicotinate; Nicotinamide; Nitrosochloramphenicol; Ammonium; NMN; Nitrite; Nitrate; Nisoldipine (M5); Nisoldipine (M5) Glucuronide; Norverapamil; Norverapamil Glucuronide; Nitrazepam, Benzalin, Neozepam; O2; octadecanoate (n-C18:0); O-Desmethylepigalantamine; O-Desmethylepigalantamine Glucuronide; O-Desmethylgalantamine; O-Desmethylgalantamine Glucuronide; Etravarine Monohydroxylated (M1, M2, M3); Etravarine Monohydroxylated Glucuronide (M7); P-Hydroxyphenobarbital; Phenobarbital O-Glucuronide; Ornithine; oxalate(2-); phenylacetate; Lead; p-Cresol; L-phenylalanine; Protoheme; p-hydroxyphenylpropionic acid; 3-(3-Hydroxyphenyl)Propionate Glucuronide; Phenacetin Glucuronide; hydrogenphosphate; Pimelate; (R)-Pantothenate; Propionate; Diphosphate; Phenylpropanoate; L-proline; Probenecid; Probenecid Acyl Beta-D-Glucuronide; Prontosil; Prontosil Glucuronide; Propranolol; Propranolol Glucuronide; Paroxetine Mi; Paroxetine Mii; Paroxetine Mii Glucuronide; Paroxetine Mi Glucuronide; Putrescine; pitavastatin; pitavastatin-glucuronide; pravastatin; pravastatin glucuronide; Pyridoxamine; Pyridoxal; Pyridoxine.
Boundary reactions, extracellular space, both ways: R406; Lactam N-Glucuronide Of R406; R529; Glucuronide R529; R788 (Fostamatinib); Regorafenib; regorafenib-N-ß-glucuronide; Repaglinide; Repaglinide Acyl-Beta-D-Glucuronide; D-ribose; Riboflavin; L-Rhamnose; SKF 104557 (N-Despropyl Ropinirole); SKF 104557 Carbamyl Glucuronide; SKF 96990; SKF 96990 Glucuronide; Hydroxy Ropinirole; SKF 89124 Glucuronide; rosuvastatin; rosuvastatin-glucuronide; Salicin; Sb-611855 (Intermediate Of M3); Sb_Y (Intermediate Of M4); D-glucitol; SCH 488128; SCH 57871; SCH 57871 Glucuronide; selenate; selenite; D-serine; L-serine; Nw 1689 (N-Dealkylated Safinamide); Nw 1689 Acyl Glucuronide; Sulfathiazole; Sulfathiazole Glucuronide; Siroheme; simvastatin-acyl-glucuronide; 2-Sulfamoylacetylphenol; 2-Sulfamoylacetylphenol Glucuronide; simvastatin dihydroxy acid form; SN-38; SN38 glucuronide; sulfate; Spermidine; Sulfinpyrazone; Sulfinpyrazone Glucuronide; Sulfinpyrazone Sulfone; Sulfinpyrazone Sulfone Glucuronide; Sitagliptin; Sitagliptin M3 (Ether Glucuronide Conjugate Of A Hydroxylated Derivative); Sitagliptin M4 (N-Carbomyl Glucuronide Conjugate); Stachyose; Succinate; Sucrose; sulfoacetate; D-Tagaturonate; N-(2-Methyl-3-Chlorophenyl)-Anthranilic Acid; Taurine; taurocholate; taurochenodeoxycholate; Taurodeoxycholic acid; Troglitazone; Troglitazone Glucuronide; 5,6,7,8-Tetrahydrofolate; Thiamin; L-threonine; thiomethyl-sulphoxide-conjugate-acetaminophen; Thymidine; Tolfenamic Acid; Tolfenamic Acid 1A; Tolfenamic Acid 1B; Tolfenamic Acid 1X; Tolfenamic Acid 2; Tolfenamic Acid 2A; Tolfenamic Acid 3; Tolfenamic Acid 4; N-(2-Hydroxymethyl-3-Chlorophenyl)-Anthranilic Acid; N-(2-Hydroxymethyl-3-Chloro-4-Hydroxyphenyl)-Anthranilic Acid; N-(2-Formyl-3-Chlorophenyl) Anthranilic Acid; N-(2-Methyl-3- Chloro-4-Hydroxyphenyl)-Anthranilic Acid; Tolfenamic Acid M4A; N-(2-Methyl-3-Chloro-5-Hydroxyphenyl)-Anthranilic Acid; Tolfenamic Acid M5A; Tolfenamic Acid M5B; N-(2-Carboxy-3-Chlorophenyl)-Anthranilic Acid; N-(2-Methyl-3-Chloro-4-Metoxyphenyl)-Anthranilic Acid; Telmisartan; Telmisartan Glucuronide; trimethylamine; thiomethyl-conjugate-acetaminophen; Trimethylamine N-oxide; Tolcapone; Tolcapone N-Acetyl Amino Metabolite; Tolcapone N-Acetyl Amino Glucuronide; Tolcapone Amine Derivative; Tolcapone Amine Glucuronide; Tolcapone 3-Beta-D-Glucuronide; Tempol 1-O-Glucuronide And 4-O-Glucoside; Tempol 4-O-Glucoside; Tempol 4-O-Glucuronide; Tempol Hydroxylamine; Trehalose; L-tryptophan; thiomethyl-sulphoxide-acetaminophen-glucuronide; thiosulfate(2-); tetradecanoate (n-C14:0); L-tyrosine; uracil; Uridine; L-valine; Xanthine; xanthosine; aldehydo-D-xylose; Zinc.

Subsystem: Exchange/demand reaction